One subsystem of AGORA2 Salmonella enterica subsp enterica serovar Hartford str 06 0676, a genome-scale metabolic model of Salmonella enterica subsp enterica serovar Hartford str 06 0676, version 2.01: 3 reactions and 7 genes.

1. 3-Sulfoalanine Carboxy-Lyase, EC 4.1.1.15, 4.1.1.29
   L-cysteate(1-) + H+ -> CO2 + Taurine  (cytosol)
   Genes: WP_001278580.1 or WP_000978694.1

2. L-arginine:taurine amidinotransferase
   L-arginine + Taurine <-> Ornithine + Taurocyamine  (cytosol)
   Genes: B387_RS0115750 or B387_RS0117560 or B387_RS0107090 or WP_000130175.1

3. Hypotaurine:NAD+ Oxidoreductase
   H2O + Hypotaurine + NAD+ <-> H+ + NADH + Taurine  (cytosol)
   Genes: WP_000160780.1

Genes: WP_001278580.1, WP_000978694.1, B387_RS0115750, B387_RS0117560, B387_RS0107090, WP_000130175.1, WP_000160780.1

Subsystem: Taurine and hypotaurine metabolism